Biosynthesis of amino acids - Tepidiforma flava
KEGG pathway tfla01230
Organism: Tepidiforma flava (Prokaryotes > Bacteria > Chloroflexota > Tepidiforma)
Genes are placed on KEGG's reference pathway by orthology. The organism may not use every step.
Class: Pathway map

## Valine/isoleucine biosynthesis, pyruvate => valine / 2-oxobutanoate => isoleucine (module M00019, complete in this genome)
1) Pyruvate => (S)-2-Acetolactate. (S)-2-Acetolactate + CO2 <=> 2 Pyruvate (R00226, EC 2.2.1.6). Catalysed by acetolactate synthase I/II/III large subunit: ilvB (O0235_11005), O0235_12435; acetolactate synthase I/III small subunit: ilvN (O0235_11010).
2) (S)-2-Acetolactate <=> 3-Hydroxy-3-methyl-2-oxobutanoic acid (R05071, EC 1.1.1.86). Catalysed by ketol-acid reductoisomerase: ilvC (O0235_14570).
3) 3-Hydroxy-3-methyl-2-oxobutanoic acid => (R)-2,3-Dihydroxy-3-methylbutanoate. (R)-2,3-Dihydroxy-3-methylbutanoate + NADP+ <=> 3-Hydroxy-3-methyl-2-oxobutanoic acid + NADPH + H+ (R04440, EC 1.1.1.86). Catalysed by ketol-acid reductoisomerase: ilvC.
* Alternative to steps 2-3: (S)-2-Acetolactate => (R)-2,3-Dihydroxy-3-methylbutanoate. (R)-2,3-Dihydroxy-3-methylbutanoate + NADP+ <=> (S)-2-Acetolactate + NADPH + H+ (R04439, EC 1.1.1.86). Catalysed by ketol-acid reductoisomerase: ilvC.
4) (R)-2,3-Dihydroxy-3-methylbutanoate => 3-Methyl-2-oxobutanoic acid. (R)-2,3-Dihydroxy-3-methylbutanoate <=> 3-Methyl-2-oxobutanoic acid + H2O (R04441, EC 4.2.1.9). Catalysed by dihydroxy-acid dehydratase: ilvD (O0235_13080).
5) 3-Methyl-2-oxobutanoic acid <=> L-Valine. L-Valine + 2-Oxoglutarate <=> 3-Methyl-2-oxobutanoic acid + L-Glutamate (R01214, EC 2.6.1.42). Catalysed by branched-chain amino acid aminotransferase: O0235_13655.
6) New starting compound: 2-Oxobutanoate => (S)-2-Aceto-2-hydroxybutanoate. Pyruvate + 2-Oxobutanoate <=> (S)-2-Aceto-2-hydroxybutanoate + CO2 (R08648, EC 2.2.1.6). Catalysed by acetolactate synthase I/II/III large subunit: ilvB, O0235_12435; acetolactate synthase I/III small subunit: ilvN.
7) (S)-2-Aceto-2-hydroxybutanoate <=> (R)-3-Hydroxy-3-methyl-2-oxopentanoate (R05069, EC 1.1.1.86). Catalysed by ketol-acid reductoisomerase: ilvC.
8) (R)-3-Hydroxy-3-methyl-2-oxopentanoate => (R)-2,3-Dihydroxy-3-methylpentanoate. (R)-2,3-Dihydroxy-3-methylpentanoate + NADP+ <=> (R)-3-Hydroxy-3-methyl-2-oxopentanoate + NADPH + H+ (R05068, EC 1.1.1.86). Catalysed by ketol-acid reductoisomerase: ilvC.
9) (R)-2,3-Dihydroxy-3-methylpentanoate => (S)-3-Methyl-2-oxopentanoic acid. (R)-2,3-Dihydroxy-3-methylpentanoate <=> (S)-3-Methyl-2-oxopentanoic acid + H2O (R05070, EC 4.2.1.9). Catalysed by dihydroxy-acid dehydratase: ilvD.
10) (S)-3-Methyl-2-oxopentanoic acid <=> L-Isoleucine. L-Isoleucine + 2-Oxoglutarate <=> (S)-3-Methyl-2-oxopentanoic acid + L-Glutamate (R02199, EC 2.6.1.42). Catalysed by branched-chain amino acid aminotransferase: O0235_13655.

## Threonine biosynthesis, aspartate => homoserine => threonine (module M00018, complete in this genome)
1) L-Aspartate => 4-Phospho-L-aspartate. ATP + L-Aspartate <=> ADP + 4-Phospho-L-aspartate (R00480, EC 2.7.2.4). Catalysed by aspartate kinase: O0235_08235.
2) 4-Phospho-L-aspartate => L-Aspartate 4-semialdehyde. L-Aspartate 4-semialdehyde + Orthophosphate + NADP+ <=> 4-Phospho-L-aspartate + NADPH + H+ (R02291, EC 1.2.1.11). Catalysed by aspartate-semialdehyde dehydrogenase: O0235_12980.
3) L-Aspartate 4-semialdehyde => L-Homoserine. L-Homoserine + NAD+ <=> L-Aspartate 4-semialdehyde + NADH + H+ (R01773, EC 1.1.1.3). Catalysed by homoserine dehydrogenase: O0235_08475. Alternatively: L-Homoserine + NADP+ <=> L-Aspartate 4-semialdehyde + NADPH + H+ (R01775, EC 1.1.1.3). Catalysed by homoserine dehydrogenase: O0235_08475.
4) L-Homoserine => O-Phospho-L-homoserine. ATP + L-Homoserine <=> ADP + O-Phospho-L-homoserine (R01771, EC 2.7.1.39). Catalysed by homoserine kinase: thrB (O0235_03215).
5) O-Phospho-L-homoserine => L-Threonine. O-Phospho-L-homoserine + H2O <=> L-Threonine + Orthophosphate (R01466, EC 4.2.3.1). Catalysed by threonine synthase: thrC (O0235_08485), O0235_12555.

## Ornithine biosynthesis, glutamate => ornithine (module M00028, complete in this genome)
1) L-Glutamate => N-Acetyl-L-glutamate. Acetyl-CoA + L-Glutamate <=> CoA + N-Acetyl-L-glutamate (R00259, EC 2.3.1.1). Catalysed by glutamate N-acetyltransferase / amino-acid N-acetyltransferase: argJ (O0235_14350).
2) N-Acetyl-L-glutamate => N-Acetyl-L-glutamate 5-phosphate. ATP + N-Acetyl-L-glutamate <=> ADP + N-Acetyl-L-glutamate 5-phosphate (R02649, EC 2.7.2.8). Catalysed by acetylglutamate kinase: argB (O0235_14345).
3) N-Acetyl-L-glutamate 5-phosphate => N-Acetyl-L-glutamate 5-semialdehyde. N-Acetyl-L-glutamate 5-semialdehyde + Orthophosphate + NADP+ <=> N-Acetyl-L-glutamate 5-phosphate + NADPH + H+ (R03443, EC 1.2.1.38). Catalysed by N-acetyl-gamma-glutamyl-phosphate reductase: argC (O0235_14355).
4) N-Acetyl-L-glutamate 5-semialdehyde => N-Acetylornithine. N-Acetylornithine + 2-Oxoglutarate <=> N-Acetyl-L-glutamate 5-semialdehyde + L-Glutamate (R02283, EC 2.6.1.11). Catalysed by acetylornithine/N-succinyldiaminopimelate aminotransferase: O0235_14335.
5) N-Acetylornithine => L-Ornithine. N-Acetylornithine + L-Glutamate <=> L-Ornithine + N-Acetyl-L-glutamate (R02282, EC 2.3.1.35). Catalysed by glutamate N-acetyltransferase / amino-acid N-acetyltransferase: argJ.

## Pentose phosphate pathway, non-oxidative phase, fructose-6P => ribose-5P (module M00007, complete in this genome)
1) D-Fructose 6-phosphate + D-Glyceraldehyde 3-phosphate <=> D-Erythrose 4-phosphate + D-Xylulose 5-phosphate (R01067, EC 2.2.1.1). Catalysed by transketolase: O0235_03795.
2) D-Erythrose 4-phosphate + D-Fructose 6-phosphate <=> Sedoheptulose 7-phosphate + D-Glyceraldehyde 3-phosphate. Sedoheptulose 7-phosphate + D-Glyceraldehyde 3-phosphate <=> D-Erythrose 4-phosphate + D-Fructose 6-phosphate (R08575, EC 2.2.1.2). Catalysed by transaldolase: fsa (O0235_07040).
3) Sedoheptulose 7-phosphate + D-Glyceraldehyde 3-phosphate <=> D-Ribose 5-phosphate + D-Xylulose 5-phosphate (R01641, EC 2.2.1.1). Catalysed by transketolase: O0235_03795.
4) D-Xylulose 5-phosphate <=> D-Ribulose 5-phosphate. D-Ribulose 5-phosphate <=> D-Xylulose 5-phosphate (R01529, EC 5.1.3.1). Catalysed by ribulose-phosphate 3-epimerase: rpe (O0235_03030).
5) D-Ribulose 5-phosphate <=> D-Ribose 5-phosphate. D-Ribose 5-phosphate <=> D-Ribulose 5-phosphate (R01056, EC 5.3.1.6). Catalysed by ribose 5-phosphate isomerase B: rpiB (O0235_00940).

## Cysteine biosynthesis, serine => cysteine (module M00021, complete in this genome)
1) L-Serine => O-Acetyl-L-serine. L-Serine + Acetyl-CoA <=> O-Acetyl-L-serine + CoA (R00586, EC 2.3.1.30). Catalysed by serine O-acetyltransferase: O0235_04135, O0235_14160.
2) O-Acetyl-L-serine + Hydrogen sulfide => L-Cysteine. O-Acetyl-L-serine + Hydrogen sulfide <=> L-Cysteine + Acetate (R00897, EC 2.5.1.47). Catalysed by cysteine synthase: cysK (O0235_05235).

## Lysine biosynthesis, DAP aminotransferase pathway, aspartate => lysine (module M00527, partly present)
1) L-Aspartate => 4-Phospho-L-aspartate. Reaction R00480 (O0235_08235), as in step 1 of module M00018.
2) 4-Phospho-L-aspartate => L-Aspartate 4-semialdehyde. Reaction R02291 (O0235_12980), as in step 2 of module M00018.
3) L-Aspartate 4-semialdehyde => (2S,4S)-4-Hydroxy-2,3,4,5-tetrahydrodipicolinate. L-Aspartate 4-semialdehyde + Pyruvate <=> (2S,4S)-4-Hydroxy-2,3,4,5-tetrahydrodipicolinate + H2O (R10147, EC 4.3.3.7). Catalysed by 4-hydroxy-tetrahydrodipicolinate synthase: dapA (O0235_09625).
4) (2S,4S)-4-Hydroxy-2,3,4,5-tetrahydrodipicolinate => 2,3,4,5-Tetrahydrodipicolinate. 2,3,4,5-Tetrahydrodipicolinate + NAD+ + H2O <=> (2S,4S)-4-Hydroxy-2,3,4,5-tetrahydrodipicolinate + NADH + H+ (R04198, EC 1.17.1.8). Catalysed by 4-hydroxy-tetrahydrodipicolinate reductase: O0235_07920. Alternatively: 2,3,4,5-Tetrahydrodipicolinate + NADP+ + H2O <=> (2S,4S)-4-Hydroxy-2,3,4,5-tetrahydrodipicolinate + NADPH + H+ (R04199, EC 1.17.1.8). Catalysed by 4-hydroxy-tetrahydrodipicolinate reductase: O0235_07920.
5) 2,3,4,5-Tetrahydrodipicolinate => LL-2,6-Diaminoheptanedioate. LL-2,6-Diaminoheptanedioate + 2-Oxoglutarate <=> 2,3,4,5-Tetrahydrodipicolinate + L-Glutamate + H2O (R07613, EC 2.6.1.83). Catalysed by LL-diaminopimelate aminotransferase: O0235_00900.
6) LL-2,6-Diaminoheptanedioate <=> meso-2,6-Diaminoheptanedioate (R02735, EC 5.1.1.7). Catalysed by diaminopimelate epimerase: dapF (O0235_00910).
7) meso-2,6-Diaminoheptanedioate => L-Lysine. Reaction R00451. No gene is listed for this step.

## Histidine biosynthesis, PRPP => histidine (module M00026, partly present)
1) 5-Phospho-alpha-D-ribose 1-diphosphate => 1-(5-Phospho-D-ribosyl)-ATP. 1-(5-Phospho-D-ribosyl)-ATP + Diphosphate <=> ATP + 5-Phospho-alpha-D-ribose 1-diphosphate (R01071, EC 2.4.2.17). Catalysed by ATP phosphoribosyltransferase: hisG (O0235_14950).
2) 1-(5-Phospho-D-ribosyl)-ATP => Phosphoribosyl-AMP. 1-(5-Phospho-D-ribosyl)-ATP + H2O <=> Phosphoribosyl-AMP + Diphosphate (R04035, EC 3.6.1.31). Catalysed by phosphoribosyl-ATP pyrophosphohydrolase: hisE (O0235_14955).
3) Phosphoribosyl-AMP => 5-(5-Phospho-D-ribosylaminoformimino)-1-(5-phosphoribosyl)-imidazole-4-carboxamide. Phosphoribosyl-AMP + H2O <=> 5-(5-Phospho-D-ribosylaminoformimino)-1-(5-phosphoribosyl)-imidazole-4-carboxamide (R04037, EC 3.5.4.19). Catalysed by phosphoribosyl-AMP cyclohydrolase: hisI (O0235_02960).
4) 5-(5-Phospho-D-ribosylaminoformimino)-1-(5-phosphoribosyl)-imidazole-4-carboxamide <=> N-(5'-Phospho-D-1'-ribulosylformimino)-5-amino-1-(5''-phospho-D-ribosyl)-4-imidazolecarboxamide (R04640, EC 5.3.1.16). Catalysed by phosphoribosylformimino-5-aminoimidazole carboxamide ribotide isomerase: hisA (O0235_02970).
5) N-(5'-Phospho-D-1'-ribulosylformimino)-5-amino-1-(5''-phospho-D-ribosyl)-4-imidazolecarboxamide => D-erythro-1-(Imidazol-4-yl)glycerol 3-phosphate. N-(5'-Phospho-D-1'-ribulosylformimino)-5-amino-1-(5''-phospho-D-ribosyl)-4-imidazolecarboxamide + L-Glutamine <=> D-erythro-1-(Imidazol-4-yl)glycerol 3-phosphate + 1-(5'-Phosphoribosyl)-5-amino-4-imidazolecarboxamide + L-Glutamate (R04558, EC 4.3.2.10). Catalysed by imidazole glycerol-phosphate synthase subunit HisF: hisF (O0235_02965); imidazole glycerol-phosphate synthase subunit HisH: hisH (O0235_02975).
6) D-erythro-1-(Imidazol-4-yl)glycerol 3-phosphate => 3-(Imidazol-4-yl)-2-oxopropyl phosphate. D-erythro-1-(Imidazol-4-yl)glycerol 3-phosphate <=> 3-(Imidazol-4-yl)-2-oxopropyl phosphate + H2O (R03457, EC 4.2.1.19). Catalysed by imidazoleglycerol-phosphate dehydratase: hisB (O0235_14930).
7) 3-(Imidazol-4-yl)-2-oxopropyl phosphate => L-Histidinol phosphate. L-Histidinol phosphate + 2-Oxoglutarate <=> 3-(Imidazol-4-yl)-2-oxopropyl phosphate + L-Glutamate (R03243, EC 2.6.1.9). Catalysed by histidinol-phosphate aminotransferase: hisC (O0235_14935).
8) L-Histidinol phosphate => L-Histidinol. Reaction R03013. No gene is listed for this step.
9) L-Histidinol => L-Histidinal. L-Histidinol + NAD+ <=> L-Histidinal + NADH + H+ (R03012, EC 1.1.1.23). Catalysed by histidinol dehydrogenase: hisD (O0235_14940).
10) L-Histidinal => L-Histidine. L-Histidinal + H2O + NAD+ <=> L-Histidine + NADH + H+ (R01163, EC 1.1.1.23). Catalysed by histidinol dehydrogenase: hisD.

## Tryptophan biosynthesis, chorismate => tryptophan (module M00023, partly present)
1) Chorismate => Anthranilate. Chorismate + Ammonia <=> Anthranilate + Pyruvate + H2O (R00985, EC 4.1.3.27). Catalysed by anthranilate synthase component I: trpE (O0235_10905). Alternatively: Chorismate + L-Glutamine <=> Anthranilate + Pyruvate + L-Glutamate (R00986, EC 4.1.3.27). Catalysed by anthranilate synthase component I: trpE.
2) Anthranilate => N-(5-Phospho-D-ribosyl)anthranilate. N-(5-Phospho-D-ribosyl)anthranilate + Diphosphate <=> Anthranilate + 5-Phospho-alpha-D-ribose 1-diphosphate (R01073, EC 2.4.2.18). Catalysed by anthranilate phosphoribosyltransferase: trpD (O0235_10935).
3) N-(5-Phospho-D-ribosyl)anthranilate <=> 1-(2-Carboxyphenylamino)-1-deoxy-D-ribulose 5-phosphate (R03509, EC 5.3.1.24). Catalysed by phosphoribosylanthranilate isomerase: O0235_05405, O0235_10945.
4) 1-(2-Carboxyphenylamino)-1-deoxy-D-ribulose 5-phosphate => Indoleglycerol phosphate. 1-(2-Carboxyphenylamino)-1-deoxy-D-ribulose 5-phosphate <=> Indoleglycerol phosphate + CO2 + H2O (R03508, EC 4.1.1.48). Catalysed by indole-3-glycerol phosphate synthase: trpC (O0235_10940).
5) Indoleglycerol phosphate => L-Tryptophan. L-Serine + Indoleglycerol phosphate <=> L-Tryptophan + D-Glyceraldehyde 3-phosphate + H2O (R02722, EC 4.2.1.20). Catalysed by tryptophan synthase alpha chain: trpA (O0235_10965); tryptophan synthase beta chain: trpB (O0235_10950); tryptophan synthase beta chain: O0235_10890.

## Glycolysis, core module involving three-carbon compounds (module M00002, partly present)
1) Glycerone phosphate <=> D-Glyceraldehyde 3-phosphate. D-Glyceraldehyde 3-phosphate <=> Glycerone phosphate (R01015, EC 5.3.1.1). Catalysed by triosephosphate isomerase (TIM): tpiA (O0235_00920).
2) D-Glyceraldehyde 3-phosphate <=> 3-Phospho-D-glyceroyl phosphate. Reaction R01061 or R01063. No gene is listed for this step.
3) 3-Phospho-D-glyceroyl phosphate <=> 3-Phospho-D-glycerate. ATP + 3-Phospho-D-glycerate <=> ADP + 3-Phospho-D-glyceroyl phosphate (R01512, EC 2.7.2.3). Catalysed by phosphoglycerate kinase: pgk (O0235_00930).
4) 3-Phospho-D-glycerate <=> 2-Phospho-D-glycerate. 2-Phospho-D-glycerate <=> 3-Phospho-D-glycerate (R01518, EC 5.4.2.11). Catalysed by 2,3-bisphosphoglycerate-dependent phosphoglycerate mutase: O0235_05690.
5) 2-Phospho-D-glycerate <=> Phosphoenolpyruvate. Reaction R00658. No gene is listed for this step.
6) Phosphoenolpyruvate => Pyruvate. ATP + Pyruvate <=> ADP + Phosphoenolpyruvate (R00200, EC 2.7.1.40). Catalysed by pyruvate kinase: pyk (O0235_04405).

## Phenylalanine biosynthesis, chorismate => phenylpyruvate => phenylalanine (module M00024, partly present)
1) Chorismate <=> Prephenate (R01715, EC 5.4.99.5). Catalysed by chorismate mutase: aroH (O0235_10970).
2) Prephenate => Phenylpyruvate. Prephenate <=> Phenylpyruvate + H2O + CO2 (R01373, EC 4.2.1.51). Catalysed by prephenate dehydratase: pheA (O0235_12945).
3) Phenylpyruvate => L-Phenylalanine. L-Phenylalanine + 2-Oxoglutarate <=> Phenylpyruvate + L-Glutamate (R00694, EC 2.6.1.9). Catalysed by histidinol-phosphate aminotransferase: hisC.

## Tyrosine biosynthesis, chorismate => HPP => tyrosine (module M00025, partly present)
1) Chorismate => Prephenate. Reaction R01715 (aroH), as in step 1 of module M00024.
2) Prephenate => 3-(4-Hydroxyphenyl)pyruvate. Prephenate + NAD+ <=> 3-(4-Hydroxyphenyl)pyruvate + CO2 + NADH + H+ (R01728, EC 1.3.1.12). Catalysed by prephenate dehydrogenase: O0235_13465.
3) 3-(4-Hydroxyphenyl)pyruvate => L-Tyrosine. L-Tyrosine + 2-Oxoglutarate <=> 3-(4-Hydroxyphenyl)pyruvate + L-Glutamate (R00734, EC 2.6.1.9). Catalysed by histidinol-phosphate aminotransferase: hisC.

## Citrate cycle, first carbon oxidation, oxaloacetate => 2-oxoglutarate (module M00010, partly present)
1) Oxaloacetate + Acetyl-CoA => Citrate. Reaction R00351. No gene is listed for this step.
2) Citrate => Isocitrate. Citrate <=> cis-Aconitate + H2O (R01325, EC 4.2.1.3). Catalysed by aconitate hydratase: acnA (O0235_13510). Then: Isocitrate <=> cis-Aconitate + H2O (R01900, EC 4.2.1.3). Catalysed by aconitate hydratase: acnA. Alternatively: Citrate <=> Isocitrate (R01324, EC 4.2.1.3). Catalysed by aconitate hydratase: acnA.
3) Isocitrate => 2-Oxoglutarate. Isocitrate + NADP+ <=> Oxalosuccinate + NADPH + H+ (R01899, EC 1.1.1.42). Catalysed by isocitrate dehydrogenase: O0235_04560, O0235_13505. Then: Oxalosuccinate <=> 2-Oxoglutarate + CO2 (R00268, EC 1.1.1.42). Catalysed by isocitrate dehydrogenase: O0235_04560, O0235_13505. Alternatively: Isocitrate + NADP+ <=> 2-Oxoglutarate + CO2 + NADPH + H+ (R00267, EC 1.1.1.42). Catalysed by isocitrate dehydrogenase: O0235_04560, O0235_13505. Alternatively: Isocitrate + NAD+ <=> 2-Oxoglutarate + CO2 + NADH + H+ (R00709, EC 1.1.1.41). Catalysed by isocitrate dehydrogenase (NAD+): O0235_04840.

## Isoleucine biosynthesis, pyruvate => 2-oxobutanoate (module M00535, partly present)
1) Pyruvate => (R)-2-Methylmalate. Reaction R07399. No gene is listed for this step.
2) (R)-2-Methylmalate => 2-Methylmaleate. (R)-2-Methylmalate <=> 2-Methylmaleate + H2O (R03896, EC 4.2.1.35). Catalysed by 3-isopropylmalate/(R)-2-methylmalate dehydratase large subunit: leuC (O0235_10225); 3-isopropylmalate/(R)-2-methylmalate dehydratase small subunit: leuD (O0235_10220).
3) 2-Methylmaleate => D-erythro-3-Methylmalate. 2-Methylmaleate + H2O <=> D-erythro-3-Methylmalate (R03898, EC 4.2.1.35). Catalysed by 3-isopropylmalate/(R)-2-methylmalate dehydratase large subunit: leuC; 3-isopropylmalate/(R)-2-methylmalate dehydratase small subunit: leuD.
4) D-erythro-3-Methylmalate => 2-Oxobutanoate. 2-Oxobutanoate + CO2 + NADH + H+ <=> D-erythro-3-Methylmalate + NAD+ (R00994, EC 1.1.1.85). Catalysed by 3-isopropylmalate dehydrogenase: leuB (O0235_10200).

## Serine biosynthesis, glycerate-3P => serine (module M00020, partly present)
1) 3-Phospho-D-glycerate <=> 3-Phosphonooxypyruvate. 3-Phospho-D-glycerate + NAD+ <=> 3-Phosphonooxypyruvate + NADH + H+ (R01513, EC 1.1.1.95). Catalysed by D-3-phosphoglycerate dehydrogenase / 2-oxoglutarate reductase: serA (O0235_13365).
2) 3-Phosphonooxypyruvate <=> O-Phospho-L-serine. Reaction R04173. No gene is listed for this step.
3) O-Phospho-L-serine => L-Serine. O-Phospho-L-serine + H2O <=> L-Serine + Orthophosphate (R00582, EC 3.1.3.3). Catalysed by phosphoserine phosphatase: O0235_03915, O0235_08900.

## Proline biosynthesis, glutamate => proline (module M00015, partly present)
1) L-Glutamate => L-Glutamyl 5-phosphate. ATP + L-Glutamate <=> ADP + L-Glutamyl 5-phosphate (R00239, EC 2.7.2.11). Catalysed by glutamate 5-kinase: proB (O0235_08670).
2) L-Glutamyl 5-phosphate => L-Glutamate 5-semialdehyde. L-Glutamate 5-semialdehyde + Orthophosphate + NADP+ <=> L-Glutamyl 5-phosphate + NADPH + H+ (R03313, EC 1.2.1.41). Catalysed by glutamate-5-semialdehyde dehydrogenase: O0235_08850.
3) L-Glutamate 5-semialdehyde => (S)-1-Pyrroline-5-carboxylate. L-Glutamate 5-semialdehyde <=> (S)-1-Pyrroline-5-carboxylate + H2O (R03314). Non-enzymatic.
4) (S)-1-Pyrroline-5-carboxylate => L-Proline. Reaction R01251. No gene is listed for this step.

## Arginine biosynthesis, ornithine => arginine (module M00844, partly present)
1) Carbamoyl phosphate + L-Ornithine => L-Citrulline. Carbamoyl phosphate + L-Ornithine <=> Orthophosphate + L-Citrulline (R01398, EC 2.1.3.3). Catalysed by ornithine carbamoyltransferase: argF (O0235_01050).
2) L-Citrulline + L-Aspartate => N-(L-Arginino)succinate. ATP + L-Citrulline + L-Aspartate <=> AMP + Diphosphate + N-(L-Arginino)succinate (R01954, EC 6.3.4.5). Catalysed by argininosuccinate synthase: O0235_14325.
3) N-(L-Arginino)succinate => L-Arginine + Fumarate. Reaction R01086. No gene is listed for this step.

## Further reactions
* N-Succinyl-2-L-amino-6-oxoheptanedioate => N-Succinyl-LL-2,6-diaminoheptanedioate. N-Succinyl-LL-2,6-diaminoheptanedioate + 2-Oxoglutarate <=> N-Succinyl-2-L-amino-6-oxoheptanedioate + L-Glutamate (R04475, EC 2.6.1.17). Catalysed by acetylornithine/N-succinyldiaminopimelate aminotransferase: O0235_14335.
* L-Homocysteine => L-Methionine. 5-Methyltetrahydrofolate + L-Homocysteine <=> Tetrahydrofolate + L-Methionine (R00946, EC 2.1.1.13). Catalysed by 5-methyltetrahydrofolate--homocysteine methyltransferase: metH (O0235_05160).
* Phosphoenolpyruvate + D-Erythrose 4-phosphate => 2-Dehydro-3-deoxy-D-arabino-heptonate 7-phosphate. Phosphoenolpyruvate + D-Erythrose 4-phosphate + H2O <=> 2-Dehydro-3-deoxy-D-arabino-heptonate 7-phosphate + Orthophosphate (R01826, EC 2.5.1.54). Catalysed by 3-deoxy-7-phosphoheptulonate synthase: O0235_01330, O0235_01335, aroF (O0235_10975).
* 2-Dehydro-3-deoxy-D-arabino-heptonate 7-phosphate => 3-Dehydroquinate. 2-Dehydro-3-deoxy-D-arabino-heptonate 7-phosphate <=> 3-Dehydroquinate + Orthophosphate (R03083, EC 4.2.3.4). Catalysed by 3-dehydroquinate synthase: O0235_01695.
* Shikimate 3-phosphate => 5-O-(1-Carboxyvinyl)-3-phosphoshikimate. Phosphoenolpyruvate + Shikimate 3-phosphate <=> Orthophosphate + 5-O-(1-Carboxyvinyl)-3-phosphoshikimate (R03460, EC 2.5.1.19). Catalysed by 3-phosphoshikimate 1-carboxyvinyltransferase: aroA (O0235_13460).
* L-Methionine => S-Adenosyl-L-methionine. Orthophosphate + Diphosphate + S-Adenosyl-L-methionine <=> ATP + L-Methionine + H2O (R00177, EC 2.5.1.6). Catalysed by S-adenosylmethionine synthetase: metK (O0235_10985).
* D-Fructose 1,6-bisphosphate <=> D-Glyceraldehyde 3-phosphate. D-Fructose 1,6-bisphosphate <=> Glycerone phosphate + D-Glyceraldehyde 3-phosphate (R01068, EC 4.1.2.13). Catalysed by fructose-bisphosphate aldolase, class I: O0235_14135.
* L-Arogenate => L-Phenylalanine. L-Arogenate <=> L-Phenylalanine + H2O + CO2 (R00691, EC 4.2.1.51). Catalysed by prephenate dehydratase: pheA.
* D-Ribose 5-phosphate => 5-Phospho-alpha-D-ribose 1-diphosphate. ATP + D-Ribose 5-phosphate <=> AMP + 5-Phospho-alpha-D-ribose 1-diphosphate (R01049, EC 2.7.6.1). Catalysed by ribose-phosphate pyrophosphokinase: O0235_07165.
* 3-Methyl-2-oxobutanoic acid => alpha-Isopropylmalate. alpha-Isopropylmalate + CoA <=> Acetyl-CoA + 3-Methyl-2-oxobutanoic acid + H2O (R01213, EC 2.3.3.13). Catalysed by 2-isopropylmalate synthase: cimA (O0235_04680), O0235_08650.
* alpha-Isopropylmalate => (2R,3S)-3-Isopropylmalate. (2R,3S)-3-Isopropylmalate <=> alpha-Isopropylmalate (R10170, EC 4.2.1.33). Catalysed by 3-isopropylmalate/(R)-2-methylmalate dehydratase large subunit: leuC; 3-isopropylmalate/(R)-2-methylmalate dehydratase small subunit: leuD.
* (2R,3S)-3-Isopropylmalate => 4-Methyl-2-oxopentanoate. (2R,3S)-3-Isopropylmalate + NAD+ <=> 4-Methyl-2-oxopentanoate + CO2 + NADH + H+ (R10052, EC 1.1.1.85). Catalysed by 3-isopropylmalate dehydrogenase: leuB.
* L-Aspartate => L-Asparagine. ATP + L-Aspartate + L-Glutamine + H2O <=> AMP + Diphosphate + L-Asparagine + L-Glutamate (R00578, EC 6.3.5.4). Catalysed by asparagine synthase (glutamine-hydrolysing): asnB (O0235_09895).
* L-Glutamate => L-Glutamine. ATP + L-Glutamate + Ammonia <=> ADP + Orthophosphate + L-Glutamine (R00253, EC 6.3.1.2). Catalysed by glutamine synthetase: O0235_04985, glnA (O0235_05825).
* L-Glutamine => L-Glutamate. 2 L-Glutamate + NADP+ <=> L-Glutamine + 2-Oxoglutarate + NADPH + H+ (R00114, EC 1.4.1.13). Catalysed by glutamate synthase (NADPH) small chain: gltA (O0235_11400), O0235_14165.
* L-Threonine <=> Glycine. L-Threonine <=> Glycine + Acetaldehyde (R00751, EC 4.1.2.48). Catalysed by threonine aldolase: ltaE (O0235_13570).
* Glycine <=> L-Serine. 5,10-Methylenetetrahydrofolate + Glycine + H2O <=> Tetrahydrofolate + L-Serine (R00945, EC 2.1.2.1). Catalysed by glycine hydroxymethyltransferase: O0235_08450.
* O-Phospho-L-serine => L-Cysteine. O-Phospho-L-serine + Hydrogen sulfide <=> L-Cysteine + Orthophosphate (R07274, EC 2.5.1.47). Catalysed by cysteine synthase: cysK.
* L-Histidinol => L-Histidine. L-Histidinol + 2 NAD+ + H2O <=> L-Histidine + 2 NADH + 2 H+ (R01158, EC 1.1.1.23). Catalysed by histidinol dehydrogenase: hisD.
* L-Leucine <=> 4-Methyl-2-oxopentanoate. L-Leucine + 2-Oxoglutarate <=> 4-Methyl-2-oxopentanoate + L-Glutamate (R01090, EC 2.6.1.42). Catalysed by branched-chain amino acid aminotransferase: O0235_13655.

## Modules complete in this genome
* Valine/isoleucine biosynthesis, pyruvate => valine / 2-oxobutanoate => isoleucine (M00019)
* Cysteine biosynthesis, serine => cysteine (M00021)
* Ornithine biosynthesis, glutamate => ornithine (M00028)
* PRPP biosynthesis, ribose-5P => PRPP (M00005)
* Pentose phosphate pathway, non-oxidative phase, fructose-6P => ribose-5P (M00007)
* Threonine biosynthesis, aspartate => homoserine => threonine (M00018)
* Leucine biosynthesis, 2-oxoisovalerate => 2-oxoisocaproate (M00432)
